1574624.5 (emmamglass/ProbioticsAndWomensHealth): Drug metabolism - cytochrome P450
Organism: Cutibacterium namnetense
6 reactions and 5 genes.
The model file names no subsystems; reactions are grouped by the subsystem or pathway that their identifiers have in BiGG, VMH, KEGG or MetaCyc, so a group may be only a fragment of its pathway.
The model names genes by KEGG entries, such as wei:EQG49_11970. These are probably homologs, not this organism's own genes.

1. 2-phenyl-1,3-propanediol monocarbamate:NAD+ oxidoreductase, EC 1.1.1.1
   2-Phenyl-1,3-propanediol monocarbamate + NAD ⇌ 3-Carbamoyl-2-phenylpropionaldehyde + NADH + H+  (cytosol)
   Genes: wei:EQG49_11970 or lbj:LBJ_2359 or reh:H16_B1699 or pac:PPA0539

2. 4-hydroxy-5-phenyltetrahydro-1,3-oxazin-2-one:NAD+ oxidoreductase, EC 1.1.1.1
   4-Hydroxy-5-phenyltetrahydro-1,3-oxazin-2-one + NAD → 5-Phenyl-1,3-oxazinane-2,4-dione + NADH + H+  (cytosol)
   Genes: wei:EQG49_11970 or lbj:LBJ_2359 or reh:H16_B1699 or pac:PPA0539

3. alcophosphamide:NAD+ oxidoreductase, EC 1.1.1.1
   Aldophosphamide + NADH + H+ ⇌ Alcophosphamide + NAD  (cytosol)
   Genes: wei:EQG49_11970 or lbj:LBJ_2359 or reh:H16_B1699 or pac:PPA0539

4. Demethylcitalopram:Oxygen Oxidoreductase(Deaminating)(Flavin-Containing), EC 1.4.3.4
   Demethylcitalopram + H2O + O2 → Methanamine + Citalopram aldehyde + H2O2  (cytosol)
   Genes: prl:BCB70_05330

5. Citalopram:oxygen oxidoreductase(deaminating)(flavin-containing), EC 1.4.3.4
   Citalopram + H2O + O2 ⇌ (CH3)2NH + H2O2 + Citalopram aldehyde  (cytosol)
   Genes: prl:BCB70_05330

6. Didemethylcitalopram:Oxygen Oxidoreductase(Deaminating)(Flavin-Containing), EC 1.4.3.4
   Didemethylcitalopram + H2O + O2 → NH3 + H2O2 + Citalopram aldehyde  (cytosol)
   Genes: prl:BCB70_05330

Genes: wei:EQG49_11970, lbj:LBJ_2359, reh:H16_B1699, pac:PPA0539, prl:BCB70_05330